One subsystem of Path2Models BMID000000141133, a genome-scale metabolic model of Nitrosococcus halophilus (strain Nc4): 1 reaction and 4 genes.
The model assigns no subsystems; reactions are grouped by the KEGG pathway of their KEGG reaction, so a group may be only a fragment of its pathway. Arrows are two-way because the pipeline did not curate directions.

1. Acetyl-CoA:carbon-dioxide ligase (ADP-forming), EC 6.4.1.2
   H(+) + malonyl-CoA(5-) + ADP + phosphate <-> acetyl-CoA(4-) + ATP + bicarbonate  (intracellular)
   Genes: Nhal_1971 or Nhal_2675 or Nhal_3560 or Nhal_3561
   KEGG R00742

Subsystem: Aflatoxin biosynthesis